Glycerophospholipid Metabolism in Escherichia coli str. K-12 substr. MG1655 (part 1 of 2)
Subsystem of iEco1339_MG1655 (cslavenc/allofbiologyateth), a genome-scale metabolic model of Escherichia coli str. K-12 substr. MG1655. It holds 225 reactions and 21 genes.

1. aldose reductase (acetol)
   Acetol + H+ + NADH => NAD+ + (R)-Propane-1,2-diol  (cytosol)
   Genes: gldA [b3945]

2. Glycerophosphodiester phosphodiesterase (Glycerophosphocholine), EC 3.1.4.46
   sn-Glycero-3-phosphocholine + H2O => Choline + Glycerol 3-phosphate + H+  (cytosol)
   Genes: ugpQ [b3449]

3. glycerol-3-phosphate acyltransferase (C12:0), EC 2.3.1.15
   Glycerol 3-phosphate + Dodecanoyl-ACP (n-C12:0ACP) => acyl carrier protein + 1-dodecanoyl-sn-glycerol 3-phosphate  (cytosol)
   Genes: plsB [b4041]

4. 1-tetradecanoyl-sn-glycerol 3-phosphate O-acyltransferase (n-C12:0), EC 2.3.1.51
   1-dodecanoyl-sn-glycerol 3-phosphate + Dodecanoyl-ACP (n-C12:0ACP) => 1,2-didodecanoyl-sn-glycerol 3-phosphate + acyl carrier protein  (cytosol)
   Genes: plsC [b3018]

5. CDP-diacylglycerol synthetase (n-C12:0), EC 2.7.7.41
   1,2-didodecanoyl-sn-glycerol 3-phosphate + H+ + CTP => CDP-1,2-didodecanoylglycerol + Diphosphate  (cytosol)
   Genes: cdsA [b0175]

6. CDP-Diacylglycerol pyrophostatase (n-C12:0), EC 3.6.1.26
   CDP-1,2-didodecanoylglycerol + H2O => CMP + 2 H+ + 1,2-didodecanoyl-sn-glycerol 3-phosphate  (cytosol)
   Genes: cdh [b3918]

7. Phosphatidate phosphatase (n-C12:0), EC 3.1.3.4
   1,2-didodecanoyl-sn-glycerol 3-phosphate + H2O => 1,2-Diacyl-sn-glycerol (didodecanoyl, n-C12:0) + Phosphate  (cytosol)
   Genes: pgpB [b1278]

8. diacylglycerol kinase (n-C12:0), EC 2.7.1.107
   ATP + 1,2-Diacyl-sn-glycerol (didodecanoyl, n-C12:0) => H+ + ADP + 1,2-didodecanoyl-sn-glycerol 3-phosphate  (cytosol)
   Genes: dgkA [b4042]

9. Phosphatidylglycerol synthase (n-C12:0), EC 2.7.8.5
   Glycerol 3-phosphate + CDP-1,2-didodecanoylglycerol => CMP + Phosphatidylglycerophosphate (didodecanoyl, n-C12:0) + H+  (cytosol)
   Genes: pgsA [b1912]

10. phosphatidylglycerol phosphate phosphatase (n-C14:0), EC 3.1.3.27
   H2O + Phosphatidylglycerophosphate (didodecanoyl, n-C12:0) => Phosphate + Phosphatidylglycerol (didodecanoyl, n-C12:0)  (cytosol)
   Genes: (pgpB [b1278]) or (pgpA [b0418])

11. Lysophospholipase L2 (acyltransferase, 2-acyl-glycerophosphoethanolamine, n-C12:0)
   2-Acyl-sn-glycero-3-phosphoethanolamine (n-C12:0) + Phosphatidylglycerol (didodecanoyl, n-C12:0) => acyl phosphatidylglycerol (n-C12:0) + sn-Glycero-3-phosphoethanolamine  (cytosol)
   Genes: pldB [b3825]

12. Glycerophosphodiester phosphodiesterase (Glycerophosphoethanolamine), EC 3.1.4.46
   sn-Glycero-3-phosphoethanolamine + H2O => Glycerol 3-phosphate + Ethanolamine + H+  (cytosol)
   Genes: ugpQ [b3449]

13. glycerol-3-phosphate acyltransferase (C14:0), EC 2.3.1.15
   Glycerol 3-phosphate + Myristoyl-ACP (n-C14:0ACP) => acyl carrier protein + 1-tetradecanoyl-sn-glycerol 3-phosphate  (cytosol)
   Genes: plsB [b4041]

14. 1-tetradecanoyl-sn-glycerol 3-phosphate O-acyltransferase (n-C14:0), EC 2.3.1.51
   Myristoyl-ACP (n-C14:0ACP) + 1-tetradecanoyl-sn-glycerol 3-phosphate => 1,2-ditetradecanoyl-sn-glycerol 3-phosphate + acyl carrier protein  (cytosol)
   Genes: plsC [b3018]

15. CDP-diacylglycerol synthetase (n-C14:0), EC 2.7.7.41
   H+ + 1,2-ditetradecanoyl-sn-glycerol 3-phosphate + CTP => Diphosphate + CDP-1,2-ditetradecanoylglycerol  (cytosol)
   Genes: cdsA [b0175]

16. CDP-Diacylglycerol pyrophostatase (n-C14:0), EC 3.6.1.26
   H2O + CDP-1,2-ditetradecanoylglycerol => CMP + 2 H+ + 1,2-ditetradecanoyl-sn-glycerol 3-phosphate  (cytosol)
   Genes: cdh [b3918]

17. Phosphatidate phosphatase (n-C14:0), EC 3.1.3.4
   1,2-ditetradecanoyl-sn-glycerol 3-phosphate + H2O => 1,2-Diacyl-sn-glycerol (ditetradecanoyl, n-C14:0) + Phosphate  (cytosol)
   Genes: pgpB [b1278]

18. diacylglycerol kinase (n-C14:0), EC 2.7.1.107
   1,2-Diacyl-sn-glycerol (ditetradecanoyl, n-C14:0) + ATP => ADP + 1,2-ditetradecanoyl-sn-glycerol 3-phosphate + H+  (cytosol)
   Genes: dgkA [b4042]

19. Phosphatidylglycerol synthase (n-C14:0), EC 2.7.8.5
   Glycerol 3-phosphate + CDP-1,2-ditetradecanoylglycerol => CMP + Phosphatidylglycerophosphate (ditetradecanoyl, n-C14:0) + H+  (cytosol)
   Genes: pgsA [b1912]

20. phosphatidylglycerol phosphate phosphatase (n-C14:0), EC 3.1.3.27
   Phosphatidylglycerophosphate (ditetradecanoyl, n-C14:0) + H2O => Phosphatidylglycerol (ditetradecanoyl, n-C14:0) + Phosphate  (cytosol)
   Genes: (pgpA [b0418]) or (pgpB [b1278])

21. Lysophospholipase L2 (acyltransferase, 2-acyl-glycerophosphoethanolamine, n-C14:0)
   2-Acyl-sn-glycero-3-phosphoethanolamine (n-C14:0) + Phosphatidylglycerol (ditetradecanoyl, n-C14:0) => acyl phosphatidylglycerol (n-C14:0) + sn-Glycero-3-phosphoethanolamine  (cytosol)
   Genes: pldB [b3825]

22. Lysophospholipase L2 (acyltransferase, 2-acyl-glycerophosphoglycerol, n-C14:0)
   Phosphatidylglycerol (ditetradecanoyl, n-C14:0) + 2-Acyl-sn-glycero-3-phosphoglycerol (n-C14:0) => Glycerophosphoglycerol + acyl phosphatidylglycerol (n-C14:0)  (cytosol)
   Genes: pldB [b3825]

23. Glycerophosphodiester phosphodiesterase (Glycerophosphoglycerol), EC 3.1.4.46
   Glycerophosphoglycerol + H2O => Glycerol + Glycerol 3-phosphate + H+  (cytosol)
   Genes: ugpQ [b3449]

24. glycerol-3-phosphate acyltransferase (C14:1), EC 2.3.1.15
   cis-tetradec-7-enoyl-[acyl-carrier protein] (n-C14:1) + Glycerol 3-phosphate => acyl carrier protein + 1-tetradec-7-enoyl-sn-glycerol 3-phosphate  (cytosol)
   Genes: plsB [b4041]

25. 1-tetradec-7-enoyl-sn-glycerol 3-phosphate O-acyltransferase (n-C14:1), EC 2.3.1.51
   1-tetradec-7-enoyl-sn-glycerol 3-phosphate + cis-tetradec-7-enoyl-[acyl-carrier protein] (n-C14:1) => acyl carrier protein + 1,2-ditetradec-7-enoyl-sn-glycerol 3-phosphate  (cytosol)
   Genes: plsC [b3018]

26. CDP-diacylglycerol synthetase (n-C14:1), EC 2.7.7.41
   H+ + CTP + 1,2-ditetradec-7-enoyl-sn-glycerol 3-phosphate => Diphosphate + CDP-1,2-ditetradec-7-enoylglycerol  (cytosol)
   Genes: cdsA [b0175]

27. CDP-Diacylglycerol pyrophostatase (n-C14:1), EC 3.6.1.26
   CDP-1,2-ditetradec-7-enoylglycerol + H2O => CMP + 2 H+ + 1,2-ditetradec-7-enoyl-sn-glycerol 3-phosphate  (cytosol)
   Genes: cdh [b3918]

28. Phosphatidate phosphatase (n-C14:1), EC 3.1.3.4
   H2O + 1,2-ditetradec-7-enoyl-sn-glycerol 3-phosphate => 1,2-Diacyl-sn-glycerol (ditetradec-7-enoyl, n-C14:1) + Phosphate  (cytosol)
   Genes: pgpB [b1278]

29. diacylglycerol kinase (n-C14:1), EC 2.7.1.107
   1,2-Diacyl-sn-glycerol (ditetradec-7-enoyl, n-C14:1) + ATP => ADP + H+ + 1,2-ditetradec-7-enoyl-sn-glycerol 3-phosphate  (cytosol)
   Genes: dgkA [b4042]

30. Phosphatidylglycerol synthase (n-C14:1), EC 2.7.8.5
   Glycerol 3-phosphate + CDP-1,2-ditetradec-7-enoylglycerol => CMP + H+ + Phosphatidylglycerophosphate (ditetradec-7-enoyl, n-C14:1)  (cytosol)
   Genes: pgsA [b1912]

31. phosphatidylglycerol phosphate phosphatase (n-C14:1), EC 3.1.3.27
   H2O + Phosphatidylglycerophosphate (ditetradec-7-enoyl, n-C14:1) => Phosphatidylglycerol (ditetradec-7-enoyl, n-C14:1) + Phosphate  (cytosol)
   Genes: (pgpB [b1278]) or (pgpA [b0418])

32. Lysophospholipase L2 (acyltransferase, 2-acyl-glycerophosphoethanolamine, n-C14:1)
   2-Acyl-sn-glycero-3-phosphoethanolamine (n-C14:1) + Phosphatidylglycerol (ditetradec-7-enoyl, n-C14:1) => acyl phosphatidylglycerol (n-C14:1) + sn-Glycero-3-phosphoethanolamine  (cytosol)
   Genes: pldB [b3825]

33. Lysophospholipase L2 (acyltransferase, 2-acyl-glycerophosphoglycerol, n-C14:1)
   2-Acyl-sn-glycero-3-phosphoglycerol (n-C14:1) + Phosphatidylglycerol (ditetradec-7-enoyl, n-C14:1) => acyl phosphatidylglycerol (n-C14:1) + Glycerophosphoglycerol  (cytosol)
   Genes: pldB [b3825]

34. Phosphatidylserine syntase (n-C14:1), EC 2.7.8.8
   L-Serine + CDP-1,2-ditetradec-7-enoylglycerol => CMP + H+ + phosphatidylserine (ditetradec-7-enoyl, n-C14:1)  (cytosol)
   Genes: pssA [b2585]

35. Phosphatidylserine decarboxylase (n-C14:1), EC 4.1.1.65
   H+ + phosphatidylserine (ditetradec-7-enoyl, n-C14:1) => CO2 + phosphatidylethanolamine (ditetradec-7-enoyl, n-C14:1)  (cytosol)
   Genes: psd [b4160]

36. glycerol-3-phosphate acyltransferase (C16:0), EC 2.3.1.15
   Glycerol 3-phosphate + Palmitoyl-ACP (n-C16:0ACP) => acyl carrier protein + 1-hexadecanoyl-sn-glycerol 3-phosphate  (cytosol)
   Genes: plsB [b4041]

37. 1-hexadecanoyl-sn-glycerol 3-phosphate O-acyltransferase (n-C16:0), EC 2.3.1.51
   Palmitoyl-ACP (n-C16:0ACP) + 1-hexadecanoyl-sn-glycerol 3-phosphate => acyl carrier protein + 1,2-dihexadecanoyl-sn-glycerol 3-phosphate  (cytosol)
   Genes: plsC [b3018]

38. CDP-diacylglycerol synthetase (n-C16:0), EC 2.7.7.41
   CTP + H+ + 1,2-dihexadecanoyl-sn-glycerol 3-phosphate => Diphosphate + CDP-1,2-dihexadecanoylglycerol  (cytosol)
   Genes: cdsA [b0175]

39. CDP-Diacylglycerol pyrophostatase (n-C16:0), EC 3.6.1.26
   CDP-1,2-dihexadecanoylglycerol + H2O => CMP + 1,2-dihexadecanoyl-sn-glycerol 3-phosphate + 2 H+  (cytosol)
   Genes: cdh [b3918]

40. Phosphatidate phosphatase (n-C16:0), EC 3.1.3.4
   H2O + 1,2-dihexadecanoyl-sn-glycerol 3-phosphate => 1,2-Diacyl-sn-glycerol (dihexadecanoyl, n-C16:0) + Phosphate  (cytosol)
   Genes: pgpB [b1278]

41. diacylglycerol kinase (n-C16:0), EC 2.7.1.107
   ATP + 1,2-Diacyl-sn-glycerol (dihexadecanoyl, n-C16:0) => ADP + 1,2-dihexadecanoyl-sn-glycerol 3-phosphate + H+  (cytosol)
   Genes: dgkA [b4042]

42. Phosphatidylglycerol synthase (n-C16:0), EC 2.7.8.5
   Glycerol 3-phosphate + CDP-1,2-dihexadecanoylglycerol => CMP + Phosphatidylglycerophosphate (dihexadecanoyl, n-C16:0) + H+  (cytosol)
   Genes: pgsA [b1912]

43. phosphatidylglycerol phosphate phosphatase (n-C16:0), EC 3.1.3.27
   Phosphatidylglycerophosphate (dihexadecanoyl, n-C16:0) + H2O => Phosphatidylglycerol (dihexadecanoyl, n-C16:0) + Phosphate  (cytosol)
   Genes: (pgpA [b0418]) or (pgpB [b1278])

44. Lysophospholipase L2 (acyltransferase, 2-acyl-glycerophosphoethanolamine, n-C16:0)
   Phosphatidylglycerol (dihexadecanoyl, n-C16:0) + 2-Acyl-sn-glycero-3-phosphoethanolamine (n-C16:0) => acyl phosphatidylglycerol (n-C16:0) + sn-Glycero-3-phosphoethanolamine  (cytosol)
   Genes: pldB [b3825]

45. Lysophospholipase L2 (acyltransferase, 2-acyl-glycerophosphoglycerol, n-C16:0)
   2-Acyl-sn-glycero-3-phosphoglycerol (n-C16:0) + Phosphatidylglycerol (dihexadecanoyl, n-C16:0) => Glycerophosphoglycerol + acyl phosphatidylglycerol (n-C16:0)  (cytosol)
   Genes: pldB [b3825]

46. Phosphatidylserine syntase (n-C16:0), EC 2.7.8.8
   L-Serine + CDP-1,2-dihexadecanoylglycerol => CMP + phosphatidylserine (dihexadecanoyl, n-C16:0) + H+  (cytosol)
   Genes: pssA [b2585]

47. Phosphatidylserine decarboxylase (n-C16:0), EC 4.1.1.65
   H+ + phosphatidylserine (dihexadecanoyl, n-C16:0) => CO2 + phosphatidylethanolamine (dihexadecanoyl, n-C16:0)  (cytosol)
   Genes: psd [b4160]

48. glycerol-3-phosphate acyltransferase (C16:1), EC 2.3.1.15
   Glycerol 3-phosphate + cis-hexadec-9-enoyl-[acyl-carrier protein] (n-C16:1) => 1-hexadec-9-enoyl-sn-glycerol 3-phosphate + acyl carrier protein  (cytosol)
   Genes: plsB [b4041]

49. 1-hexadec-7-enoyl-sn-glycerol 3-phosphate O-acyltransferase (n-C16:1), EC 2.3.1.51
   1-hexadec-9-enoyl-sn-glycerol 3-phosphate + cis-hexadec-9-enoyl-[acyl-carrier protein] (n-C16:1) => acyl carrier protein + 1,2-dihexadec-9-enoyl-sn-glycerol 3-phosphate  (cytosol)
   Genes: plsC [b3018]

50. CDP-diacylglycerol synthetase (n-C16:1), EC 2.7.7.41
   H+ + CTP + 1,2-dihexadec-9-enoyl-sn-glycerol 3-phosphate => CDP-1,2-dihexadec-9-enoylglycerol + Diphosphate  (cytosol)
   Genes: cdsA [b0175]

51. CDP-Diacylglycerol pyrophostatase (n-C16:1), EC 3.6.1.26
   CDP-1,2-dihexadec-9-enoylglycerol + H2O => CMP + 2 H+ + 1,2-dihexadec-9-enoyl-sn-glycerol 3-phosphate  (cytosol)
   Genes: cdh [b3918]

52. Phosphatidate phosphatase (n-C16:1), EC 3.1.3.4
   H2O + 1,2-dihexadec-9-enoyl-sn-glycerol 3-phosphate => 1,2-Diacyl-sn-glycerol (dihexadec-9-enoyl, n-C16:1) + Phosphate  (cytosol)
   Genes: pgpB [b1278]

53. diacylglycerol kinase (n-C16:1), EC 2.7.1.107
   1,2-Diacyl-sn-glycerol (dihexadec-9-enoyl, n-C16:1) + ATP => ADP + H+ + 1,2-dihexadec-9-enoyl-sn-glycerol 3-phosphate  (cytosol)
   Genes: dgkA [b4042]

54. Phosphatidylglycerol synthase (n-C16:1), EC 2.7.8.5
   CDP-1,2-dihexadec-9-enoylglycerol + Glycerol 3-phosphate => CMP + Phosphatidylglycerophosphate (dihexadec-9-enoyl, n-C16:1) + H+  (cytosol)
   Genes: pgsA [b1912]

55. phosphatidylglycerol phosphate phosphatase (n-C16:1), EC 3.1.3.27
   H2O + Phosphatidylglycerophosphate (dihexadec-9-enoyl, n-C16:1) => Phosphatidylglycerol (dihexadec-9-enoyl, n-C16:1) + Phosphate  (cytosol)
   Genes: (pgpA [b0418]) or (pgpB [b1278])

56. cyclopropane fatty acid synthase (Phosphatidylglycerol, n-C16:0), EC 2.1.1.79
   Phosphatidylglycerol (dihexadec-9-enoyl, n-C16:1) + 2 S-Adenosyl-L-methionine => 2 S-Adenosyl-L-homocysteine + cyclopropane phosphatidylglycerol (dihexadec-9,10-cyclo-anoyl, n-C16:0 cyclo) + 2 H+  (cytosol)
   Genes: cfa [b1661]

57. Lysophospholipase L2 (acyltransferase, 2-acyl-glycerophosphoethanolamine, n-C16:1)
   2-Acyl-sn-glycero-3-phosphoethanolamine (n-C16:1) + Phosphatidylglycerol (dihexadec-9-enoyl, n-C16:1) => acyl phosphatidylglycerol (n-C16:1) + sn-Glycero-3-phosphoethanolamine  (cytosol)
   Genes: pldB [b3825]

58. Lysophospholipase L2 (acyltransferase, 2-acyl-glycerophosphoglycerol, n-C16:1)
   Phosphatidylglycerol (dihexadec-9-enoyl, n-C16:1) + 2-Acyl-sn-glycero-3-phosphoglycerol (n-C16:1) => acyl phosphatidylglycerol (n-C16:1) + Glycerophosphoglycerol  (cytosol)
   Genes: pldB [b3825]

59. Phosphatidylserine syntase (n-C16:1), EC 2.7.8.8
   CDP-1,2-dihexadec-9-enoylglycerol + L-Serine => CMP + phosphatidylserine (dihexadec-9-enoyl, n-C16:1) + H+  (cytosol)
   Genes: pssA [b2585]

60. Phosphatidylserine decarboxylase (n-C16:1), EC 4.1.1.65
   phosphatidylserine (dihexadec-9-enoyl, n-C16:1) + H+ => CO2 + phosphatidylethanolamine (dihexadec-9enoyl, n-C16:1)  (cytosol)
   Genes: psd [b4160]

61. cyclopropane fatty acid synthase (Phosphatidylethanolamine, n-C16:0), EC 2.1.1.79
   phosphatidylethanolamine (dihexadec-9enoyl, n-C16:1) + 2 S-Adenosyl-L-methionine => 2 S-Adenosyl-L-homocysteine + cyclopropane phosphatidylethanolamine (dihexadec-9,10-cyclo-anoyl, n-C16:0 cyclo) + 2 H+  (cytosol)
   Genes: cfa [b1661]

62. glycerol-3-phosphate acyltransferase (C18:0), EC 2.3.1.15
   Glycerol 3-phosphate + Octadecanoyl-ACP (n-C18:0ACP) => acyl carrier protein + 1-octadecanoyl-sn-glycerol 3-phosphate  (cytosol)
   Genes: plsB [b4041]

63. 1-octadecanoyl-sn-glycerol 3-phosphate O-acyltransferase (n-C18:0), EC 2.3.1.51
   Octadecanoyl-ACP (n-C18:0ACP) + 1-octadecanoyl-sn-glycerol 3-phosphate => acyl carrier protein + 1,2-dioctadecanoyl-sn-glycerol 3-phosphate  (cytosol)
   Genes: plsC [b3018]

64. CDP-diacylglycerol synthetase (n-C18:0), EC 2.7.7.41
   H+ + 1,2-dioctadecanoyl-sn-glycerol 3-phosphate + CTP => Diphosphate + CDP-1,2-dioctadecanoylglycerol  (cytosol)
   Genes: cdsA [b0175]

65. CDP-Diacylglycerol pyrophostatase (n-C18:0), EC 3.6.1.26
   CDP-1,2-dioctadecanoylglycerol + H2O => CMP + 2 H+ + 1,2-dioctadecanoyl-sn-glycerol 3-phosphate  (cytosol)
   Genes: cdh [b3918]

66. Phosphatidate phosphatase (n-C18:0), EC 3.1.3.4
   1,2-dioctadecanoyl-sn-glycerol 3-phosphate + H2O => Phosphate + 1,2-Diacyl-sn-glycerol (dioctadecanoyl, n-C18:0)  (cytosol)
   Genes: pgpB [b1278]

67. diacylglycerol kinase (n-C18:0), EC 2.7.1.107
   ATP + 1,2-Diacyl-sn-glycerol (dioctadecanoyl, n-C18:0) => H+ + ADP + 1,2-dioctadecanoyl-sn-glycerol 3-phosphate  (cytosol)
   Genes: dgkA [b4042]

68. Phosphatidylglycerol synthase (n-C18:0), EC 2.7.8.5
   Glycerol 3-phosphate + CDP-1,2-dioctadecanoylglycerol => CMP + H+ + Phosphatidylglycerophosphate (dioctadecanoyl, n-C18:0)  (cytosol)
   Genes: pgsA [b1912]

69. phosphatidylglycerol phosphate phosphatase (n-C18:0), EC 3.1.3.27
   Phosphatidylglycerophosphate (dioctadecanoyl, n-C18:0) + H2O => Phosphate + Phosphatidylglycerol (dioctadecanoyl, n-C18:0)  (cytosol)
   Genes: (pgpB [b1278]) or (pgpA [b0418])

70. Lysophospholipase L2 (acyltransferase, 2-acyl-glycerophosphoethanolamine, n-C18:0)
   2-Acyl-sn-glycero-3-phosphoethanolamine (n-C18:0) + Phosphatidylglycerol (dioctadecanoyl, n-C18:0) => acyl phosphatidylglycerol (n-C18:0) + sn-Glycero-3-phosphoethanolamine  (cytosol)
   Genes: pldB [b3825]

71. Lysophospholipase L2 (acyltransferase, 2-acyl-glycerophosphoglycerol, n-C18:0)
   Phosphatidylglycerol (dioctadecanoyl, n-C18:0) + 2-Acyl-sn-glycero-3-phosphoglycerol (n-C18:0) => acyl phosphatidylglycerol (n-C18:0) + Glycerophosphoglycerol  (cytosol)
   Genes: pldB [b3825]

72. Phosphatidylserine syntase (n-C18:0), EC 2.7.8.8
   L-Serine + CDP-1,2-dioctadecanoylglycerol => CMP + phosphatidylserine (dioctadecanoyl, n-C18:0) + H+  (cytosol)
   Genes: pssA [b2585]

73. Phosphatidylserine decarboxylase (n-C18:0), EC 4.1.1.65
   H+ + phosphatidylserine (dioctadecanoyl, n-C18:0) => CO2 + phosphatidylethanolamine (dioctadecanoyl, n-C18:0)  (cytosol)
   Genes: psd [b4160]

74. glycerol-3-phosphate acyltransferase (C18:1), EC 2.3.1.15
   Glycerol 3-phosphate + cis-octadec-11-enoyl-(acyl-carrier protein) (n-C18:1) => 1-octadec-11-enoyl-sn-glycerol 3-phosphate + acyl carrier protein  (cytosol)
   Genes: plsB [b4041]

75. 1-octadec-7-enoyl-sn-glycerol 3-phosphate O-acyltransferase (n-C18:1), EC 2.3.1.51
   1-octadec-11-enoyl-sn-glycerol 3-phosphate + cis-octadec-11-enoyl-(acyl-carrier protein) (n-C18:1) => 1,2-dioctadec-11-enoyl-sn-glycerol 3-phosphate + acyl carrier protein  (cytosol)
   Genes: plsC [b3018]

76. CDP-diacylglycerol synthetase (n-C18:1), EC 2.7.7.41
   1,2-dioctadec-11-enoyl-sn-glycerol 3-phosphate + H+ + CTP => CDP-1,2-dioctadec-11-enoylglycerol + Diphosphate  (cytosol)
   Genes: cdsA [b0175]

77. CDP-Diacylglycerol pyrophostatase (n-C18:1), EC 3.6.1.26
   CDP-1,2-dioctadec-11-enoylglycerol + H2O => CMP + 2 H+ + 1,2-dioctadec-11-enoyl-sn-glycerol 3-phosphate  (cytosol)
   Genes: cdh [b3918]

78. Phosphatidate phosphatase (n-C18:1), EC 3.1.3.4
   1,2-dioctadec-11-enoyl-sn-glycerol 3-phosphate + H2O => 1,2-Diacyl-sn-glycerol (dioctadec-11-enoyl, n-C18:1) + Phosphate  (cytosol)
   Genes: pgpB [b1278]

79. diacylglycerol kinase (n-C18:1), EC 2.7.1.107
   ATP + 1,2-Diacyl-sn-glycerol (dioctadec-11-enoyl, n-C18:1) => ADP + 1,2-dioctadec-11-enoyl-sn-glycerol 3-phosphate + H+  (cytosol)
   Genes: dgkA [b4042]

80. Phosphatidylglycerol synthase (n-C18:1), EC 2.7.8.5
   Glycerol 3-phosphate + CDP-1,2-dioctadec-11-enoylglycerol => CMP + H+ + Phosphatidylglycerophosphate (dioctadec-11-enoyl, n-C18:1)  (cytosol)
   Genes: pgsA [b1912]

81. phosphatidylglycerol phosphate phosphatase (n-C18:1), EC 3.1.3.27
   Phosphatidylglycerophosphate (dioctadec-11-enoyl, n-C18:1) + H2O => Phosphate + Phosphatidylglycerol (dioctadec-11-enoyl, n-C18:1)  (cytosol)
   Genes: (pgpA [b0418]) or (pgpB [b1278])

82. cyclopropane fatty acid synthase (Phosphatidylglycerol, n-C18:0), EC 2.1.1.79
   Phosphatidylglycerol (dioctadec-11-enoyl, n-C18:1) + 2 S-Adenosyl-L-methionine => cyclopropane phosphatidylglycerol (dioctadec-11,12-cyclo-anoyl, n-C18:0 cyclo) + 2 S-Adenosyl-L-homocysteine + 2 H+  (cytosol)
   Genes: cfa [b1661]

83. Lysophospholipase L2 (acyltransferase, 2-acyl-glycerophosphoethanolamine, n-C18:1)
   Phosphatidylglycerol (dioctadec-11-enoyl, n-C18:1) + 2-Acyl-sn-glycero-3-phosphoethanolamine (n-C18:1) => acyl phosphatidylglycerol (n-C18:1) + sn-Glycero-3-phosphoethanolamine  (cytosol)
   Genes: pldB [b3825]

84. Lysophospholipase L2 (acyltransferase, 2-acyl-glycerophosphoglycerol, n-C18:1)
   2-Acyl-sn-glycero-3-phosphoglycerol (n-C18:1) + Phosphatidylglycerol (dioctadec-11-enoyl, n-C18:1) => acyl phosphatidylglycerol (n-C18:1) + Glycerophosphoglycerol  (cytosol)
   Genes: pldB [b3825]

85. Phosphatidylserine syntase (n-C18:1), EC 2.7.8.8
   L-Serine + CDP-1,2-dioctadec-11-enoylglycerol => CMP + phosphatidylserine (dioctadec-11-enoyl, n-C18:1) + H+  (cytosol)
   Genes: pssA [b2585]

86. Phosphatidylserine decarboxylase (n-C18:1), EC 4.1.1.65
   H+ + phosphatidylserine (dioctadec-11-enoyl, n-C18:1) => phosphatidylethanolamine (dioctadec-11-enoyl, n-C18:1) + CO2  (cytosol)
   Genes: psd [b4160]

87. cyclopropane fatty acid synthase (Phosphatidylethanolamine, n-C18:0), EC 2.1.1.79
   phosphatidylethanolamine (dioctadec-11-enoyl, n-C18:1) + 2 S-Adenosyl-L-methionine => 2 S-Adenosyl-L-homocysteine + cyclopropane phosphatidylethanolamine (dioctadec-11,12-cyclo-anoyl, n-C18:0 cyclo) + 2 H+  (cytosol)
   Genes: cfa [b1661]

88. Phosphatidylserine syntase (n-C14:0), EC 2.7.8.8
   L-Serine + CDP-1,2-ditetradecanoylglycerol => CMP + phosphatidylserine (ditetradecanoyl, n-C14:0) + H+  (cytosol)
   Genes: pssA [b2585]

89. Phosphatidylserine decarboxylase (n-C14:0), EC 4.1.1.65
   phosphatidylserine (ditetradecanoyl, n-C14:0) + H+ => CO2 + phosphatidylethanolamine (ditetradecanoyl, n-C14:0)  (cytosol)
   Genes: psd [b4160]

90. Lysophospholipase L2 (acyltransferase, 2-acyl-glycerophosphoglycerol, n-C12:0)
   2-Acyl-sn-glycero-3-phosphoglycerol (n-C12:0) + Phosphatidylglycerol (didodecanoyl, n-C12:0) => Glycerophosphoglycerol + acyl phosphatidylglycerol (n-C12:0)  (cytosol)
   Genes: pldB [b3825]

91. Phosphatidylserine syntase (n-C12:0), EC 2.7.8.8
   L-Serine + CDP-1,2-didodecanoylglycerol => CMP + phosphatidylserine (didodecanoyl, n-C12:0) + H+  (cytosol)
   Genes: pssA [b2585]

92. Phosphatidylserine decarboxylase (n-C12:0), EC 4.1.1.65
   H+ + phosphatidylserine (didodecanoyl, n-C12:0) => CO2 + phosphatidylethanolamine (didodecanoyl, n-C12:0)  (cytosol)
   Genes: psd [b4160]

93. Glycerophosphodiester phosphodiesterase (Glycerophosphocholine), EC 3.1.4.46
   sn-Glycero-3-phosphocholine + H2O => Glycerol 3-phosphate + H+ + Choline  (periplasm)
   Genes: glpQ [b2239]

94. Glycerophosphodiester phosphodiesterase (Glycerophosphoserine), EC 3.1.4.46
   H2O + Glycerophosphoserine => L-Serine + Glycerol 3-phosphate + H+  (cytosol)
   Genes: ugpQ [b3449]

95. Glycerophosphodiester phosphodiesterase (Glycerophosphoserine), EC 3.1.4.46
   Glycerophosphoserine + H2O => Glycerol 3-phosphate + H+ + L-Serine  (periplasm)
   Genes: glpQ [b2239]

96. Glycerophosphodiester phosphodiesterase (Glycerophosphoinositol), EC 3.1.4.46
   sn-Glycero-3-phospho-1-inositol + H2O => Glycerol 3-phosphate + myo-Inositol + H+  (cytosol)
   Genes: ugpQ [b3449]

97. Glycerophosphodiester phosphodiesterase (Glycerophosphoinositol), EC 3.1.4.46
   H2O + sn-Glycero-3-phospho-1-inositol => Glycerol 3-phosphate + myo-Inositol + H+  (periplasm)
   Genes: glpQ [b2239]

98. Lysophospholipase L2 (2-acylglycerophosphotidate, n-C12:0), EC 3.1.1.5
   H2O + 2-dodecanoyl-sn-glycerol 3-phosphate => Glycerol 3-phosphate + Dodecanoate (n-C12:0) + 2 H+  (cytosol)
   Genes: pldB [b3825]

99. 2-acyl-glycerophospho-ethanolamine acyltransferase (n-C12:0), EC 2.3.1.40
   ATP + 2-Acyl-sn-glycero-3-phosphoethanolamine (n-C12:0) + Dodecanoate (n-C12:0) => phosphatidylethanolamine (didodecanoyl, n-C12:0) + Diphosphate + AMP  (cytosol)
   Genes: aas [b2836]

100. 2-acyl-glycerophospho-glycerol acyltransferase (n-C12:0), EC 2.3.1.40
   ATP + 2-Acyl-sn-glycero-3-phosphoglycerol (n-C12:0) + Dodecanoate (n-C12:0) => Diphosphate + Phosphatidylglycerol (didodecanoyl, n-C12:0) + AMP  (cytosol)
   Genes: aas [b2836]

101. Lysophospholipase L2 (2-acylglycerophosphotidate, n-C14:0), EC 3.1.1.5
   2-tetradecanoyl-sn-glycerol 3-phosphate + H2O => Glycerol 3-phosphate + tetradecanoate (n-C14:0) + 2 H+  (cytosol)
   Genes: pldB [b3825]

102. 2-acyl-glycerophospho-ethanolamine acyltransferase (n-C14:0), EC 2.3.1.40
   ATP + tetradecanoate (n-C14:0) + 2-Acyl-sn-glycero-3-phosphoethanolamine (n-C14:0) => Diphosphate + phosphatidylethanolamine (ditetradecanoyl, n-C14:0) + AMP  (cytosol)
   Genes: aas [b2836]

103. 2-acyl-glycerophospho-glycerol acyltransferase (n-C14:0), EC 2.3.1.40
   ATP + tetradecanoate (n-C14:0) + 2-Acyl-sn-glycero-3-phosphoglycerol (n-C14:0) => Diphosphate + Phosphatidylglycerol (ditetradecanoyl, n-C14:0) + AMP  (cytosol)
   Genes: aas [b2836]

104. Lysophospholipase L2 (2-acylglycerophosphotidate, n-C14:1), EC 3.1.1.5
   2-tetradec-7-enoyl-sn-glycerol 3-phosphate + H2O => Glycerol 3-phosphate + tetradecenoate (n-C14:1) + 2 H+  (cytosol)
   Genes: pldB [b3825]

105. 2-acyl-glycerophospho-ethanolamine acyltransferase (n-C14:1), EC 2.3.1.40
   ATP + tetradecenoate (n-C14:1) + 2-Acyl-sn-glycero-3-phosphoethanolamine (n-C14:1) => phosphatidylethanolamine (ditetradec-7-enoyl, n-C14:1) + Diphosphate + AMP  (cytosol)
   Genes: aas [b2836]

106. 2-acyl-glycerophospho-glycerol acyltransferase (n-C14:1), EC 2.3.1.40
   ATP + 2-Acyl-sn-glycero-3-phosphoglycerol (n-C14:1) + tetradecenoate (n-C14:1) => Phosphatidylglycerol (ditetradec-7-enoyl, n-C14:1) + Diphosphate + AMP  (cytosol)
   Genes: aas [b2836]

107. Lysophospholipase L2 (2-acylglycerophosphotidate, n-C16:0), EC 3.1.1.5
   2-hexadecanoyl-sn-glycerol 3-phosphate + H2O => Glycerol 3-phosphate + 2 H+ + Hexadecanoate (n-C16:0)  (cytosol)
   Genes: pldB [b3825]

108. 2-acyl-glycerophospho-ethanolamine acyltransferase (n-C16:0), EC 2.3.1.40
   ATP + 2-Acyl-sn-glycero-3-phosphoethanolamine (n-C16:0) + Hexadecanoate (n-C16:0) => phosphatidylethanolamine (dihexadecanoyl, n-C16:0) + Diphosphate + AMP  (cytosol)
   Genes: aas [b2836]

109. 2-acyl-glycerophospho-glycerol acyltransferase (n-C16:0), EC 2.3.1.40
   2-Acyl-sn-glycero-3-phosphoglycerol (n-C16:0) + ATP + Hexadecanoate (n-C16:0) => Diphosphate + Phosphatidylglycerol (dihexadecanoyl, n-C16:0) + AMP  (cytosol)
   Genes: aas [b2836]

110. Lysophospholipase L2 (2-acylglycerophosphotidate, n-C16:1), EC 3.1.1.5
   2-hexadec-9-enoyl-sn-glycerol 3-phosphate + H2O => Glycerol 3-phosphate + 2 H+ + Hexadecenoate (n-C16:1)  (cytosol)
   Genes: pldB [b3825]

111. 2-acyl-glycerophospho-ethanolamine acyltransferase (n-C16:1), EC 2.3.1.40
   ATP + 2-Acyl-sn-glycero-3-phosphoethanolamine (n-C16:1) + Hexadecenoate (n-C16:1) => phosphatidylethanolamine (dihexadec-9enoyl, n-C16:1) + Diphosphate + AMP  (cytosol)
   Genes: aas [b2836]

112. 2-acyl-glycerophospho-glycerol acyltransferase (n-C16:1), EC 2.3.1.40
   ATP + 2-Acyl-sn-glycero-3-phosphoglycerol (n-C16:1) + Hexadecenoate (n-C16:1) => Phosphatidylglycerol (dihexadec-9-enoyl, n-C16:1) + Diphosphate + AMP  (cytosol)
   Genes: aas [b2836]

113. Lysophospholipase L2 (2-acylglycerophosphotidate, n-C18:0), EC 3.1.1.5
   H2O + 2-octadecanoyl-sn-glycerol 3-phosphate => Glycerol 3-phosphate + octadecanoate (n-C18:0) + 2 H+  (cytosol)
   Genes: pldB [b3825]

114. 2-acyl-glycerophospho-ethanolamine acyltransferase (n-C18:0), EC 2.3.1.40
   ATP + octadecanoate (n-C18:0) + 2-Acyl-sn-glycero-3-phosphoethanolamine (n-C18:0) => Diphosphate + phosphatidylethanolamine (dioctadecanoyl, n-C18:0) + AMP  (cytosol)
   Genes: aas [b2836]

115. 2-acyl-glycerophospho-glycerol acyltransferase (n-C18:0), EC 2.3.1.40
   ATP + octadecanoate (n-C18:0) + 2-Acyl-sn-glycero-3-phosphoglycerol (n-C18:0) => Phosphatidylglycerol (dioctadecanoyl, n-C18:0) + Diphosphate + AMP  (cytosol)
   Genes: aas [b2836]